L-methionine biosynthesis II in Pseudomonas putida KT2440
Subsystem of RA8 (SystemsBioinformatics/pub-data), a genome-scale metabolic model of Pseudomonas putida KT2440. It holds 3 reactions and 3 genes.

- L-cysteine + O-phospho-L-homoserine -> L-cystathionine + phosphate in the system. cystathionine gamma-synthase, encoded by PP_0659.
- L-cystathionine -> 2-aminoprop-2-enoate + L-homocysteine + H+ in the system. cystathionine beta-lyase;L-cystathione beta-lyase;cystathionine-beta-lyase, encoded by PP_4348.
- N5-methyltetrahydropteroyl tri-L-glutamate + L-homocysteine <-> tetrahydropteroyl tri-L-glutamate + L-methionine in the system. methionine synthase;cobalamin-independent methionine synthase;5-methyltetrahydropteroyltriglutamate:homocysteine S-methyltransferase;homocysteine methyltransferase;cobalamin-independent homocysteine transmethylase (EC 2.1.1.14), encoded by PP_4637.